Path2Models BMID000000141853: Novobiocin biosynthesis
Organism: Salmonella enterica subsp. enterica serovar Typhimurium str. T000240
2 reactions and 4 genes.
The model assigns no subsystems; reactions are grouped by the KEGG pathway of their KEGG reaction, so a group may be only a fragment of its pathway. Arrows are two-way because the pipeline did not curate directions.

reaction | equation | compartment | EC | gene rule | PMID
MNXR32524_i: L-tyrosine:2-oxoglutarate aminotransferase | 2-oxoglutarate + L-tyrosine zwitterion <=> 3-(4-hydroxyphenyl)pyruvate + L-glutamate | intracellular | 2.6.1.1, 2.6.1.5, 2.6.1.57, 2.6.1.9 | STMDT12_C20950 or STMDT12_C43840 | -
MNXR4402_i: Prephenate:NAD+ oxidoreductase(decarboxylating) | prephenate + NAD(+) <=> NADH(2-) + CO(2) + 3-(4-hydroxyphenyl)pyruvate | intracellular | 1.3.1.12, 1.3.1.43, 1.3.1.52 | STMDT12_C27230 or MetaCyc_GH9O_3372_MONOMER | -